Reactions with no subsystem in Limosilactobacillus reuteri (part 2 of 2)
Subsystem of Lactobacillus reuteri strain P43 (Tjmoutinho/Lactobacillus), a genome-scale metabolic model of Limosilactobacillus reuteri. It holds 305 reactions and 199 genes.

- ATP + NH3 + Undecaprenyl-diphospho-N-acetylmuramoyl-(N-acetylglucosamine)-L-alanyl-D-glutamyl-L-lysyl-D-alanyl-D-alanine -> ADP + Phosphate + H+ + Undecaprenyl-diphospho-N-acetylmuramoyl-(N-acetylglucosamine)-L-alanyl-D-glutaminyl-L-lysyl-D-alanyl-D-alanine in the cytosol. Undecaprenyl-diphospho-N-acetylmuramoyl-(N-acetylglucosamine)- (EC 6.3.1.2), encoded by 1598_._179_._peg_._1665.
- NADH + H+ + 10-methyl-trans-undec-2-enoyl-ACP -> NAD + 10-methyl-undecanoyl-ACP in the cytosol. 10-methyl-trans-undec-2-enoyl-ACP:NAD+ oxidoreductase (A-specific) (EC 1.3.1.0), encoded by 1598_._179_._peg_._2063.
- NADH + H+ + 6-methyl-trans-hept-2-enoyl-ACP -> NAD + 6-methyl-heptanoyl-ACP in the cytosol. 6-methyl-trans-hept-2-enoyl-ACP:NAD+ oxidoreductase (A-specific) (EC 1.3.1.0), encoded by 1598_._179_._peg_._2063.
- H+ + dATP + GMP <-> GDP + dADP in the cytosol. guanylate kinase (GMP:dATP), encoded by 1598_._179_._peg_._1051 or 1598_._179_._peg_._727.
- NAD + 5beta-Cholestane-3alpha,7alpha,26-triol <-> NADH + H+ + 3alpha,7alpha-Dihydroxy-5beta-cholestan-26-al in the cytosol. rxn03282 (EC 1.1.1.1), encoded by 1598_._179_._peg_._1535 or 1598_._179_._peg_._2018 or 1598_._179_._peg_._686 or 1598_._179_._peg_._952.
- H2O + Brachiose -> 2 D-Glucose in the cytosol. Isomaltose 6-alpha-D-glucanohydrolase (EC 3.2.1.10), encoded by 1598_._179_._peg_._882.
- -> RNA transcription in the cytosol. RNA transcription, encoded by 1598_._179_._peg_._1068 and 1598_._179_._peg_._1259 and 1598_._179_._peg_._1280 and 1598_._179_._peg_._1281 and 1598_._179_._peg_._1497 and 1598_._179_._peg_._1530 and 1598_._179_._peg_._1531 and 1598_._179_._peg_._170 and 1598_._179_._peg_._270.
- 3-Phospho-D-erythronate <-> H2O + Phosphoenol-4-deoxy-3-tetrulosonate in the cytosol. 3-Phospho-D-erythronate hydro-lyase (EC 4.2.1.11), encoded by 1598_._179_._peg_._1313.
- H2O + 1-tetradec-7-enoyl-sn-glycerol 3-phosphate -> 2 H+ + Glycerol-3-phosphate + tetradecenoate in the cytosol. Lysophospholipase L1 (2-acylglycerophosphotidate, n-C14:1) (periplasm) (EC 3.1.1.5), encoded by 1598_._179_._peg_._114.
- H2O + N-Methylhexanamide <-> Methanamine + Hexanoate in the cytosol. N-Methylhexanamide amidohydrolase (EC 3.5.1.39), encoded by 1598_._179_._peg_._513.
- alpha-D-Hexose 1-phosphate <-> alpha-D-Hexose 6-phosphate in the cytosol. alpha-D-Hexose 1-phosphate 1,6-phosphomutase (EC 5.4.2.2), encoded by 1598_._179_._peg_._1323.
- Acetyl-CoA + Maltose -> CoA + Acetyl-maltose in the cytosol. Acetyl-CoA:maltose O-acetyltransferase (EC 2.3.1.79), encoded by 1598_._179_._peg_._474.
- 24 ATP + 24 D-Alanine + Isotetradecanoyllipoteichoic acid (n=24), linked, unsubstituted -> 24 PPi + 24 AMP + 48 H+ + Isotetradecanoyllipoteichoic acid (n=24), linked, D-alanine substituted in the cytosol. isotetradecanoyl-lipoteichoic acid synthesis (n=24), unlinked, D-alanine substituted, encoded by 1598_._179_._peg_._1357.
- H2O + Ala-Leu -> L-Alanine + L-Leucine in the cytosol. aminopeptidase (EC 3.4.13.18), encoded by 1598_._179_._peg_._587 or 1598_._179_._peg_._1039.
- NAD + Secondary alcohol <-> NADH + H+ + Ketone in the cytosol. Secondary_alcohol:NAD+ oxidoreductase (EC 1.1.1.1), encoded by 1598_._179_._peg_._1535 or 1598_._179_._peg_._2018 or 1598_._179_._peg_._686 or 1598_._179_._peg_._952.
- 24 UDP-glucose + Myristoyllipoteichoic acid (n=24), linked, unsubstituted <-> 24 UDP + Myristoyllipoteichoic acid (n=24), linked, glucose substituted in the cytosol. myristoyl-lipoteichoic acid synthesis (n=24), linked, glucose substituted (EC 2.4.1.52), encoded by 1598_._179_._peg_._879 or 1598_._179_._peg_._880.
- -> Protein biosynthesis in the cytosol. Protein biosynthesis, encoded by (1598_._179_._peg_._1510 or 1598_._179_._peg_._1954) and (1598_._179_._peg_._1673 or 1598_._179_._peg_._935) and 1598_._179_._peg_._1035 and 1598_._179_._peg_._1037 and 1598_._179_._peg_._1055 and 1598_._179_._peg_._1062 and 1598_._179_._peg_._1073 and 1598_._179_._peg_._1078 and 1598_._179_._peg_._1167 and 1598_._179_._peg_._1190 and 1598_._179_._peg_._1260 and 1598_._179_._peg_._1267 and 1598_._179_._peg_._1269 and 1598_._179_._peg_._1271 and 1598_._179_._peg_._1335 and 1598_._179_._peg_._1340 and 1598_._179_._peg_._1373 and 1598_._179_._peg_._1393 and 1598_._179_._peg_._1400 and 1598_._179_._peg_._1449 and 1598_._179_._peg_._1480 and 1598_._179_._peg_._1481 and 1598_._179_._peg_._1482 and 1598_._179_._peg_._1490 and 1598_._179_._peg_._1491 and 1598_._179_._peg_._1496 and 1598_._179_._peg_._1498 and 1598_._179_._peg_._1499 and 1598_._179_._peg_._1500 and 1598_._179_._peg_._1504 and 1598_._179_._peg_._1505 and 1598_._179_._peg_._1506 and 1598_._179_._peg_._1507 and 1598_._179_._peg_._1508 and 1598_._179_._peg_._1509 and 1598_._179_._peg_._1511 and 1598_._179_._peg_._1512 and 1598_._179_._peg_._1513 and 1598_._179_._peg_._1514 and 1598_._179_._peg_._1515 and 1598_._179_._peg_._1516 and 1598_._179_._peg_._1517 and 1598_._179_._peg_._1518 and 1598_._179_._peg_._1519 and 1598_._179_._peg_._1520 and 1598_._179_._peg_._1521 and 1598_._179_._peg_._1522 and 1598_._179_._peg_._1523 and 1598_._179_._peg_._1524 and 1598_._179_._peg_._1526 and 1598_._179_._peg_._1527 and 1598_._179_._peg_._1600 and 1598_._179_._peg_._1664 and 1598_._179_._peg_._1680 and 1598_._179_._peg_._1681 and 1598_._179_._peg_._1692 and 1598_._179_._peg_._1702 and 1598_._179_._peg_._1703 and 1598_._179_._peg_._172 and 1598_._179_._peg_._173 and 1598_._179_._peg_._1745 and 1598_._179_._peg_._185 and 1598_._179_._peg_._188 and 1598_._179_._peg_._280 and 1598_._179_._peg_._351 and 1598_._179_._peg_._491 and 1598_._179_._peg_._495 and 1598_._179_._peg_._524 and 1598_._179_._peg_._810 and 1598_._179_._peg_._856 and 1598_._179_._peg_._857 and 1598_._179_._peg_._897 and 1598_._179_._peg_._932 and 1598_._179_._peg_._939 and 1598_._179_._peg_._944.
- ATP + 1,2-Diisohexadecanoyl-sn-glycerol <-> ADP + 1,2-diisohexadecanoyl-sn-glycerol 3-phosphate in the cytosol. isohexadecanoyl-Diacylglycerol kinase (EC 2.7.1.107), encoded by 1598_._179_._peg_._176.
- CTP + 1,2-diisohexadecanoyl-sn-glycerol 3-phosphate <-> PPi + H+ + CDP-1,2-diisohexadecanoylglycerol in the cytosol. isohexadecanoyl-phosphatidate cytidylyltransferase (EC 2.7.7.41), encoded by 1598_._179_._peg_._275.
- H2O + 2-Acyl-sn-glycero-3-phosphoglycerol tetradec-7-enoyl -> H+ + Glycerophosphoglycerol + tetradecenoate in the cytosol. Lysophospholipase L2 (2-acylglycerophosphoglycerol, n-C14:1) (EC 3.1.1.5), encoded by 1598_._179_._peg_._114.
- 24 ATP + 24 D-Alanine + Palmitoyllipoteichoic acid (n=24), linked, unsubstituted -> 24 PPi + 24 AMP + 48 H+ + Palmitoyllipoteichoic acid (n=24), linked, D-alanine substituted in the cytosol. palmitoyl-lipoteichoic acid synthesis (n=24), unlinked, D-alanine substituted, encoded by 1598_._179_._peg_._1357.
- 24 ATP + 24 D-Alanine + Isohexadecanoyllipoteichoic acid (n=24), linked, unsubstituted -> 24 PPi + 24 AMP + 48 H+ + Isohexadecanoyllipoteichoic acid (n=24), linked, D-alanine substituted in the cytosol. isohexadecanoyl-lipoteichoic acid synthesis (n=24), unlinked, D-alanine substituted, encoded by 1598_._179_._peg_._1357.
- 5 H2O + Dextrin -> 6 D-Glucose in the cytosol. Maltodextrin glucosidase (dextrin), encoded by 1598_._179_._peg_._882.
- 24 UDP-glucose + Anteisopentadecanoyllipoteichoic acid (n=24), linked, unsubstituted <-> 24 UDP + Anteisopentadecanoyllipoteichoic acid (n=24), linked, glucose substituted in the cytosol. anteisopentadecanoyl-lipoteichoic acid synthesis (n=24), linked, glucose substituted (EC 2.4.1.52), encoded by 1598_._179_._peg_._879 or 1598_._179_._peg_._880.
- UDP-glucosamine <-> UDP-galactosamine in the cytosol. UDPglucosamine 4-epimerase (EC 5.1.3.16), encoded by 1598_._179_._peg_._970.
- ATP + Phycite <-> ADP + D-Erythritol 4-phosphate in the cytosol. ATP:erythritol 4-phosphotransferase (EC 2.7.1.27), encoded by 1598_._179_._peg_._2056.
- H2O + 5-Hydroxyisourate -> CO2 + H+ + (R)-Allantoin in the cytosol. rxn04132, no gene assigned.
- L-Lactate + Menaquinone 8 -> Pyruvate + Menaquinol 8 in the cytosol. L-Lactate dehydrogenase (menaquinone) (EC 1.1.2.3), encoded by 1598_._179_._peg_._1200 or 1598_._179_._peg_._1410 or 1598_._179_._peg_._1451 or 1598_._179_._peg_._197 or 1598_._179_._peg_._595 or 1598_._179_._peg_._70.
- ATP + Viomycin <-> ADP + H+ + O-Phosphoviomycin in the cytosol. ATP:viomycin O-phosphotransferase (EC 2.7.1.103), encoded by 1598_._179_._peg_._176.
- ATP + 1,2-Dianteisopentadecanoyl-sn-glycerol <-> ADP + 1,2-dianteisopentadecanoyl-sn-glycerol 3-phosphate in the cytosol. anteisopentadecanoyl-Diacylglycerol kinase (EC 2.7.1.107), encoded by 1598_._179_._peg_._176.
- CTP + 1,2-dianteisopentadecanoyl-sn-glycerol 3-phosphate <-> PPi + H+ + CDP-1,2-dianteisopentadecanoylglycerol in the cytosol. anteisopentadecanoyl-phosphatidate cytidylyltransferase (EC 2.7.7.41), encoded by 1598_._179_._peg_._275.
- 24 ATP + 24 D-Alanine + Anteisopentadecanoyllipoteichoic acid (n=24), linked, unsubstituted -> 24 PPi + 24 AMP + 47 H+ + Anteisopentadecanoyllipoteichoic acid (n=24), linked, D-alanine substituted in the cytosol. anteisopentadecanoyl-lipoteichoic acid synthesis (n=24), unlinked, D-alanine substituted, encoded by 1598_._179_._peg_._1357.
- H2O + 2-Acyl-sn-glycero-3-phosphoethanolamine tetradec-7-enoyl -> H+ + Glycerophosphoethanolamine + tetradecenoate in the cytosol. Lysophospholipase L2 (2-acylglycerophosphoethanolamine, n-C14:1) (EC 3.1.1.5), encoded by 1598_._179_._peg_._114.
- ATP + Protein histidine <-> ADP + H+ + Protein N-pros-phosphohistidine in the cytosol. ATP:protein-L-histidine N(pi)-phosphotransferase (EC 2.7.13.1), encoded by 1598_._179_._peg_._1992.
- L-Serine + Selenohomocysteine <-> H2O + Selenocystathionine in the cytosol. L-Serine hydro-lyase (adding homocysteine) (EC 4.2.1.22), encoded by 1598_._179_._peg_._639.
- 24 UDP-glucose + Isotetradecanoyllipoteichoic acid (n=24), linked, unsubstituted <-> 24 UDP + Isotetradecanoyllipoteichoic acid (n=24), linked, glucose substituted in the cytosol. isotetradecanoyl-lipoteichoic acid synthesis (n=24), linked, glucose substituted (EC 2.4.1.52), encoded by 1598_._179_._peg_._879 or 1598_._179_._peg_._880.
- CMP-N-acetylneuraminate + GM2 <-> CMP + H+ + GD2 in the cytosol. rxn06750 (EC 2.4.99.8), encoded by 1598_._179_._peg_._1046.
- NADH + H+ + 4-methyl-trans-pent-2-enoyl-ACP -> NAD + 4-methyl-pentanoyl-ACP in the cytosol. 4-methyl-trans-pent-2-enoyl-ACP:NAD+ oxidoreductase (A-specific) (EC 1.3.1.0), encoded by 1598_._179_._peg_._2063.
- NADH + H+ + 12-methyl-trans-tridec-2-enoyl-ACP -> NAD + 12-methyl-tridecanoyl-ACP in the cytosol. 12-methyl-trans-tridec-2-enoyl-ACP:NAD+ oxidoreductase (A-specific) (EC 1.3.1.0), encoded by 1598_._179_._peg_._2063.
- Protein serine <-> [Protein]-D-serine in the cytosol. [Protein]-L-serine epimerase (EC 5.1.1.16), encoded by 1598_._179_._peg_._1973 or 1598_._179_._peg_._487.
- CMP-N-acetylneuraminate + alpha-N-Acetylneuraminyl-2,3-beta-D-galactosyl-R <-> CMP + H+ + alpha-N-Acetylneuraminyl-2,8-alpha-N-acetylneuraminyl-2,3-beta-D- galactosyl-R in the cytosol. CMP-N-acetylneuraminate:alpha-N-acetylneuraminyl-2,3-beta-D-galactoside alpha-2,8-N-acetylneuraminyltransferase (EC 2.4.99.8), encoded by 1598_._179_._peg_._1046.
- H2O + H+ + L-2-Lysophosphatidylethanolamine -> Glycerophosphoethanolamine + ocdca in the cytosol. Lysophospholipase L1 (2-acylglycerophosphoethanolamine, n-C18:0) (periplasm) (EC 3.1.1.5), encoded by 1598_._179_._peg_._114.
- 24 UDP-glucose + Isohexadecanoyllipoteichoic acid (n=24), linked, unsubstituted <-> 24 UDP + Isohexadecanoyllipoteichoic acid (n=24), linked, glucose substituted in the cytosol. isohexadecanoyl-lipoteichoic acid synthesis (n=24), linked, glucose substituted (EC 2.4.1.52), encoded by 1598_._179_._peg_._879 or 1598_._179_._peg_._880.
- 3-Lysolecithin <-> 2-Lysolecithin in the cytosol. Lysolecithin 2,3-acylmutase (EC 5.4.1.1), encoded by 1598_._179_._peg_._1010 or 1598_._179_._peg_._372.
- NAD + 3-Hydroxyisobutyrate <-> NADH + H+ + 3-Oxo-2-methylpropanoate in the cytosol. 3-Hydroxy-2-methylpropanoate:NAD+ oxidoreductase (EC 1.1.1.31), encoded by 1598_._179_._peg_._305.
- NAD + Dihydrolipoamide <-> NADH + H+ + Lipoamide in the cytosol. Dihydrolipoamide:NAD+ oxidoreductase (EC 1.8.1.4), encoded by 1598_._179_._peg_._843 or 1598_._179_._peg_._1429.
- H2O + 2-tetradec-7-enoyl-sn-glycerol 3-phosphate -> 2 H+ + Glycerol-3-phosphate + tetradecenoate in the cytosol. Lysophospholipase L2 (2-acylglycerophosphotidate, n-C14:1) (EC 3.1.1.5), encoded by 1598_._179_._peg_._114.
- ATP + 1,2-Diacyl-sn-glycerol didodecanoyl <-> ADP + 1,2-didodecanoyl-sn-glycerol 3-phosphate in the cytosol. diacylglycerol kinase (n-C12:0) (EC 2.7.1.107), encoded by 1598_._179_._peg_._176.
- CTP + 1,2-didodecanoyl-sn-glycerol 3-phosphate <-> PPi + H+ + CDP-1,2-didodecanoylglycerol in the cytosol. CDP-diacylglycerol synthetase (n-C12:0) (EC 2.7.7.41), encoded by 1598_._179_._peg_._275.
- UDP-glucose + glucosyl-galactosyl-glucosyl-inner core oligosaccharide lipid A <-> UDP + glucosyl-glucosyl-galactosyl-glucosyl-inner core oligosaccharide lipid A in the cytosol. glucosyltransferase III (LPS core synthesis), encoded by 1598_._179_._peg_._41.
- NADH + H+ + 8-methyl-trans-non-2-enoyl-ACP -> NAD + 8-methyl-nonanoyl-ACP in the cytosol. 8-methyl-trans-non-2-enoyl-ACP:NAD+ oxidoreductase (A-specific) (EC 1.3.1.0), encoded by 1598_._179_._peg_._2063.
- ATP + NH3 + Undecaprenyl-diphospho-N-acetylmuramoyl--N-acetylglucosamine-L-ala-D-glu-meso-2-6-diaminopimeloyl-D-ala-D-ala -> ADP + Phosphate + H+ + Undecaprenyl-diphospho-N-acetylmuramoyl-(N-acetylglucosamine)-L-alanyl-D-glutaminyl-meso-2,6-diaminopimeloyl-D-alanyl-D-alanine in the cytosol. Undecaprenyl-diphospho-N-acetylmuramoyl-(N-acetylglucosamine)- (EC 6.3.1.2), encoded by 1598_._179_._peg_._1665.
- AMP + Triphosphate <-> ADP + PPi in the cytosol. adenylate kinase (Inorganic triphosphate), encoded by 1598_._179_._peg_._1502.
- H2O + 5-Hydroxyisourate -> CO2 + H+ + Allantoin in the cytosol. rxn04133, no gene assigned.
- H2O + Acetamide -> NH3 + Acetate in the cytosol. Acetamide amidohydrolase (EC 3.5.1.4), encoded by 1598_._179_._peg_._977.
- H2O2 + trdrd -> 2 H2O + trdox in the cytosol. hydrogen peroxide reductase (thioredoxin) (EC 1.11.1.-), encoded by Thioredoxin or Thioredoxin.
- NADH + H+ + trans-Octodec-2-enoyl-ACP -> NAD + Octodecanoyl-ACP in the cytosol. trans-Octodec-2-enoyl-ACP:NAD+ oxidoreductase (A-specific) (EC 1.3.1.0), encoded by 1598_._179_._peg_._2063.
- ATP + 1,2-Diisotetradecanoyl-sn-glycerol <-> ADP + 1,2-diisotetradecanoyl-sn-glycerol 3-phosphate in the cytosol. isotetradecanoyl-Diacylglycerol kinase (EC 2.7.1.107), encoded by 1598_._179_._peg_._176.
- CTP + 1,2-diisotetradecanoyl-sn-glycerol 3-phosphate <-> PPi + H+ + CDP-1,2-diisotetradecanoylglycerol in the cytosol. isotetradecanoyl-phosphatidate cytidylyltransferase (EC 2.7.7.41), encoded by 1598_._179_._peg_._275.
- CMP-N-acetylneuraminate + GM1 <-> CMP + H+ + GD1b in the cytosol. rxn06759 (EC 2.4.99.8), encoded by 1598_._179_._peg_._1046.
- ATP + 1,2-Diacyl-sn-glycerol ditetradecanoyl <-> ADP + 1,2-ditetradecanoyl-sn-glycerol 3-phosphate in the cytosol. diacylglycerol kinase (n-C14:0) (EC 2.7.1.107), encoded by 1598_._179_._peg_._176.
- CTP + 1,2-ditetradecanoyl-sn-glycerol 3-phosphate <-> PPi + H+ + CDP-1,2-ditetradecanoylglycerol in the cytosol. CDP-diacylglycerol synthetase (n-C14:0) (EC 2.7.7.41), encoded by 1598_._179_._peg_._275.
- 2-Dehydropantoate <-> Formaldehyde + 3-Methyl-2-oxobutanoate in the cytosol. 2-dehydropantoate formaldehyde-lyase (3-methyl-2-oxobutanoate-forming) (EC 2.1.2.11, 4.1.2.12), encoded by 1598_._179_._peg_._346.
- NAD + Formaldehyde + Mycothiol <-> NADH + H+ + S-Formylmycothiol in the cytosol. formaldehyde:NAD+ oxidoreductase (mycothiol-formylating) (EC 1.2.1.-, 1.2.1.66), encoded by 1598_._179_._peg_._830.
- ATP + 1,2-Diacyl-sn-glycerol dihexadec-9-enoyl <-> ADP + 1,2-dihexadec-9-enoyl-sn-glycerol 3-phosphate in the cytosol. diacylglycerol kinase (n-C16:1) (EC 2.7.1.107), encoded by 1598_._179_._peg_._176.
- CTP + 1,2-dihexadec-9-enoyl-sn-glycerol 3-phosphate <-> PPi + H+ + CDP-1,2-dihexadec-9-enoylglycerol in the cytosol. CDP-diacylglycerol synthetase (n-C16:1) (EC 2.7.7.41), encoded by 1598_._179_._peg_._275.
- H2O + 30 UDP-glucose + 30 UDP-N-acetyl-D-galactosamine -> 30 UDP + 30 H+ + 30 UMP + tcam in the cytosol. TECA4S, no gene assigned.
- 45 CDPglycerol + N-Acetyl-beta-D-mannosaminyl-1,4-N-acetyl-D- glucosaminyldiphosphoundecaprenol -> 45 CMP + 45 H+ + Prenol-45n teichoic acid in the cytosol. CDP-glycerol:poly(glycerophosphate) glycerophosphotransferase (EC 2.7.8.12), no gene assigned.
- 45 UDP-glucose + Prenol-45n teichoic acid <-> 45 UDP + Prenol-45n teichoic acid-glucose substituted in the cytosol. Poly(glycerol-phosphate) alpha-glucosyltransferase (EC 2.4.1.52), encoded by 1598_._179_._peg_._879 or 1598_._179_._peg_._880.
- 45 ATP + 45 D-Alanine + Prenol-45n teichoic acid -> 45 PPi + 45 AMP + 90 H+ + Prenol-45n teichoic acid-alanine substituted in the cytosol. D-alanine-poly(phosphoribitol) ligase (EC 6.1.1.13), encoded by 1598_._179_._peg_._1354 and 1598_._179_._peg_._1355 and 1598_._179_._peg_._1357.
- H2O + Adenosine 3-5-bisphosphate -> Phosphate + AMP in the cytosol. Adenosine 3',5'-bisphosphate 3'-phosphohydrolase (EC 3.1.3.7), no gene assigned.
- UDP-glucose + 1,2-Dianteisoheptadecanoyl-sn-glycerol -> UDP + Monoglucosyl-1,2 dianteisoheptadecanoylglycerol in the cytosol. anteisoheptadecanoyl-UDP-glucosyltransferase (monoglucosyl), no gene assigned.
- UDP-glucose + Monoglucosyl-1,2 dianteisoheptadecanoylglycerol -> UDP + Diglucosyl-1,2 dianteisoheptadecanoylglycerol in the cytosol. anteisoheptadecanoyl-UDP-glucosyltransferase (diglucosyl), no gene assigned.
- 24 CDPglycerol + Diglucosyl-1,2 dianteisoheptadecanoylglycerol -> 24 CMP + 24 H+ + Anteisoheptadecanoyllipoteichoic acid (n=24), linked, unsubstituted in the cytosol. anteisoheptadecanoyl-lipoteichoic acid synthesis (n=24), linked, unsubstituted (EC 2.7.8.12), no gene assigned.
- 24 UDP-glucose + Anteisoheptadecanoyllipoteichoic acid (n=24), linked, unsubstituted <-> 24 UDP + Anteisoheptadecanoyllipoteichoic acid (n=24), linked, glucose substituted in the cytosol. anteisoheptadecanoyl-lipoteichoic acid synthesis (n=24), linked, glucose substituted (EC 2.4.1.52), encoded by 1598_._179_._peg_._879 or 1598_._179_._peg_._880.
- 24 ATP + 24 D-Alanine + Anteisoheptadecanoyllipoteichoic acid (n=24), linked, unsubstituted -> 24 PPi + 24 AMP + 48 H+ + Anteisoheptadecanoyllipoteichoic acid (n=24), linked, D-alanine substituted in the cytosol. anteisoheptadecanoyl-lipoteichoic acid synthesis (n=24), unlinked, D-alanine substituted, encoded by 1598_._179_._peg_._1357.
- 24 UDP-N-acetylglucosamine + Anteisoheptadecanoyllipoteichoic acid (n=24), linked, unsubstituted -> 24 UDP + Anteisoheptadecanoyllipoteichoic acid (n=24), linked, N-acetyl-D-glucosamine in the cytosol. anteisoheptadecanoyl-lipoteichoic acid synthesis (n=24), linked, N-acetylglucosamine substituted (EC 2.7.8.-), no gene assigned.
- O2 + 2 2-Octaprenylphenol -> 2 2-Octaprenyl-6-hydroxyphenol in the cytosol. 2-octaprenylphenol hydroxylase, no gene assigned.
- Isopentenyldiphosphate + all-trans-Hexaprenyl diphosphate -> PPi + H+ + all-trans-Heptaprenyl diphosphate in the cytosol. trans-hexaprenyltranstransferase (EC 2.5.1.-, 2.5.1.30), no gene assigned.
- Isopentenyldiphosphate + all-trans-Heptaprenyl diphosphate -> PPi + H+ + Farnesylfarnesylgeraniol in the cytosol. rxn12008 (EC 2.5.1.-), no gene assigned.
- UDP-glucose + 1,2-Diacyl-sn-glycerol dioctadecanoyl -> UDP + Monoglucosyl-1,2 distearoylglycerol in the cytosol. stearoyl-UDP-glucosyltransferase (monoglucosyl), no gene assigned.
- UDP-glucose + Monoglucosyl-1,2 distearoylglycerol -> UDP + Diglucosyl-1,2 distearoylglycerol in the cytosol. stearoyl-UDP-glucosyltransferase (diglucosyl), no gene assigned.
- 24 CDPglycerol + Diglucosyl-1,2 distearoylglycerol -> 24 CMP + 24 H+ + Stearoyllipoteichoic acid (n=24), linked, unsubstituted in the cytosol. stearoyl-lipoteichoic acid synthesis (n=24), linked, unsubstituted (EC 2.7.8.12), no gene assigned.
- 24 UDP-glucose + Stearoyllipoteichoic acid (n=24), linked, unsubstituted <-> 24 UDP + Stearoyllipoteichoic acid (n=24), linked, glucose substituted in the cytosol. stearoyl-lipoteichoic acid synthesis (n=24), linked, glucose substituted (EC 2.4.1.52), encoded by 1598_._179_._peg_._879 or 1598_._179_._peg_._880.
- 24 ATP + 24 D-Alanine + Stearoyllipoteichoic acid (n=24), linked, unsubstituted -> 24 PPi + 24 AMP + 48 H+ + Stearoyllipoteichoic acid (n=24), linked, D-alanine substituted in the cytosol. stearoyl-lipoteichoic acid synthesis (n=24), unlinked, D-alanine substituted, encoded by 1598_._179_._peg_._1357.
- 24 UDP-N-acetylglucosamine + Stearoyllipoteichoic acid (n=24), linked, unsubstituted -> 24 UDP + Stearoyllipoteichoic acid (n=24), linked, N-acetyl-D-glucosamine in the cytosol. stearoyl-lipoteichoic acid synthesis (n=24), linked, N-acetylglucosamine substituted (EC 2.7.8.-), no gene assigned.
- NADH + H+ + Dimethylacryloyl-CoA -> NAD + Isovaleryl-CoA in the cytosol. acyl-CoA dehydrogenase (isovaleryl-CoA) (EC 1.3.99.10), no gene assigned.
- Isovaleryl-CoA + ACP -> CoA + H+ + isovaleryl-ACP in the cytosol. 3-methylbutanoyl-CoA:[acyl-carrier-protein] transferase (EC 2.3.1.0), no gene assigned.
- Malonyl-acyl-carrierprotein- + isovaleryl-ACP -> CO2 + ACP + 5-methyl-3-oxo-hexanoyl-ACP in the cytosol. 3-methylbutanoyl-ACP:malonyl-[acyl-carrier-protein] C-acyltransferase (decarboxylating) (EC 2.3.1.0), no gene assigned.
- 8 H2O + 16 NADP + 7 CO2 + 7 ACP + Octadecanoyl-ACP -> 16 NADPH + 15 H+ + Acetoacetyl-ACP + 7 Malonyl-acyl-carrierprotein- in the cytosol. Fatty acid biosynthesis (n-C18:0), no gene assigned.
- Malonyl-acyl-carrierprotein- + 6-methyl-octanoyl-ACP -> CO2 + ACP + 8-methyl-3-oxo-decanoyl-ACP in the cytosol. 6-methyl-octanoyl-ACP:malonyl-[acyl-carrier-protein] C-acyltransferase (decarboxylating) (EC 2.3.1.0), no gene assigned.
- 2-Methylbutyryl-CoA + ACP -> CoA + H+ + 2-methylbutyryl-ACP in the cytosol. 2-methylbutanoyl-CoA:[acyl-carrier-protein] transferase (EC 2.3.1.0), no gene assigned.
- Malonyl-acyl-carrierprotein- + 2-methylbutyryl-ACP -> CO2 + ACP + 4-methyl-3-oxo-hexanoyl-ACP in the cytosol. 4-methyl-3-oxo-hexanoyl-ACP:malonyl-[acyl-carrier-protein] C-acyltransferase (decarboxylating) (EC 2.3.1.0), no gene assigned.
- NADPH + H+ + 4-methyl-3-oxo-hexanoyl-ACP -> NADP + 4-methyl-3-hydroxy-hexanoyl-ACP in the cytosol. 4-methyl-3-oxo-hexanoyl-ACP:NADP+ oxidoreductase (EC 1.1.1.0), no gene assigned.
- 4-methyl-3-hydroxy-hexanoyl-ACP -> H2O + 4-methyl-trans-hex-2-enoyl-ACP in the cytosol. 4-methyl-3-hydroxy-hexanoyl-ACP hydro-lyase (EC 4.2.1.0), no gene assigned.
- NADH + H+ + 4-methyl-trans-hex-2-enoyl-ACP -> NAD + 4-methyl-hexanoyl-ACP in the cytosol. 4-methyl-trans-hex-2-enoyl-ACP:NAD+ oxidoreductase (A-specific) (EC 1.3.1.0), encoded by 1598_._179_._peg_._2063.
- Malonyl-acyl-carrierprotein- + 4-methyl-hexanoyl-ACP -> CO2 + ACP + 6-methyl-3-oxo-octanoyl-ACP in the cytosol. 4-methyl-hexanoyl-ACP:malonyl-[acyl-carrier-protein] C-acyltransferase (decarboxylating) (EC 2.3.1.0), no gene assigned.
- NADPH + H+ + 6-methyl-3-oxo-octanoyl-ACP -> NADP + 6-methyl-3-hydroxy-octanoyl-ACP in the cytosol. 6-methyl-3-oxo-octanoyl-ACP:NADP+ oxidoreductase (EC 1.1.1.0), no gene assigned.
- 6-methyl-3-hydroxy-octanoyl-ACP -> H2O + 6-methyl-trans-oct-2-enoyl-ACP in the cytosol. 6-methyl-3-hydroxy-octanoyl-ACP hydro-lyase (EC 4.2.1.0), no gene assigned.
- NADH + H+ + 6-methyl-trans-oct-2-enoyl-ACP -> NAD + 6-methyl-octanoyl-ACP in the cytosol. 6-methyl-trans-oct-2-enoyl-ACP:NAD+ oxidoreductase (A-specific) (EC 1.3.1.0), encoded by 1598_._179_._peg_._2063.
- NADPH + H+ + 8-methyl-3-oxo-decanoyl-ACP -> NADP + 8-methyl-3-hydroxy-decanoyl-ACP in the cytosol. 8-methyl-3-oxo-decanoyl-ACP:NADP+ oxidoreductase (EC 1.1.1.0), no gene assigned.
- 8-methyl-3-hydroxy-decanoyl-ACP -> H2O + 8-methyl-trans-dec-2-enoyl-ACP in the cytosol. 8-methyl-3-hydroxy-decanoyl-ACP hydro-lyase (EC 4.2.1.0), no gene assigned.
- NADH + H+ + 8-methyl-trans-dec-2-enoyl-ACP -> NAD + 8-methyl-decanoyl-ACP in the cytosol. 8-methyl-trans-dec-2-enoyl-ACP:NAD+ oxidoreductase (A-specific) (EC 1.3.1.0), encoded by 1598_._179_._peg_._2063.
- Malonyl-acyl-carrierprotein- + 8-methyl-decanoyl-ACP -> CO2 + ACP + 10-methyl-3-oxo-dodecanoyl-ACP in the cytosol. 8-methyl-decanoyl-ACP:malonyl-[acyl-carrier-protein] C-acyltransferase (decarboxylating) (EC 2.3.1.0), no gene assigned.
- NADPH + H+ + 10-methyl-3-oxo-dodecanoyl-ACP -> NADP + 10-methyl-3-hydroxy-dodecanoyl-ACP in the cytosol. 10-methyl-3-oxo-dodecanoyl-ACP:NADP+ oxidoreductase (EC 1.1.1.0), no gene assigned.
- 10-methyl-3-hydroxy-dodecanoyl-ACP -> H2O + 10-methyl-trans-dodec-2-enoyl-ACP in the cytosol. 10-methyl-3-hydroxy-dodecanoyl-ACP hydro-lyase (EC 4.2.1.0), no gene assigned.
- NADH + H+ + 10-methyl-trans-dodec-2-enoyl-ACP -> NAD + 10-methyl-dodecanoyl-ACP in the cytosol. 10-methyl-trans-dodec-2-enoyl-ACP:NAD+ oxidoreductase (A-specific) (EC 1.3.1.0), encoded by 1598_._179_._peg_._2063.
- Malonyl-acyl-carrierprotein- + 10-methyl-dodecanoyl-ACP -> CO2 + ACP + 12-methyl-3-oxo-tetra-decanoyl-ACP in the cytosol. 10-methyl-dodecanoyl-ACP:malonyl-[acyl-carrier-protein] C-acyltransferase (decarboxylating) (EC 2.3.1.0), no gene assigned.
- NADPH + H+ + 12-methyl-3-oxo-tetra-decanoyl-ACP -> NADP + 12-methyl-3-hydroxy-tetra-decanoyl-ACP in the cytosol. 12-methyl-3-oxo-tetra-decanoyl-ACP:NADP+ oxidoreductase (EC 1.1.1.0), no gene assigned.
- 12-methyl-3-hydroxy-tetra-decanoyl-ACP -> H2O + 12-methyl-trans-tetra-dec-2-enoyl-ACP in the cytosol. 12-methyl-3-hydroxy-tetra-decanoyl-ACP hydro-lyase (EC 4.2.1.0), no gene assigned.
- NADH + H+ + 12-methyl-trans-tetra-dec-2-enoyl-ACP -> NAD + 12-methyl-tetra-decanoyl-ACP in the cytosol. 12-methyl-trans-tetra-dec-2-enoyl-ACP:NAD+ oxidoreductase (A-specific) (EC 1.3.1.0), encoded by 1598_._179_._peg_._2063.
- Malonyl-acyl-carrierprotein- + 12-methyl-tetra-decanoyl-ACP -> CO2 + ACP + 14-methyl-3-oxo-hexa-decanoyl-ACP in the cytosol. 12-methyl-tetra-decanoyl-ACP:malonyl-[acyl-carrier-protein] C-acyltransferase (decarboxylating) (EC 2.3.1.0), no gene assigned.
- NADPH + H+ + 14-methyl-3-oxo-hexa-decanoyl-ACP -> NADP + 14-methyl-3-hydroxy-hexa-decanoyl-ACP in the cytosol. 14-methyl-3-oxo-hexa-decanoyl-ACP:NADP+ oxidoreductase (EC 1.1.1.0), no gene assigned.
- 14-methyl-3-hydroxy-hexa-decanoyl-ACP -> H2O + 14-methyl-trans-hexa-dec-2-enoyl-ACP in the cytosol. 14-methyl-3-hydroxy-hexa-decanoyl-ACP hydro-lyase (EC 4.2.1.0), no gene assigned.
- NADH + H+ + 14-methyl-trans-hexa-dec-2-enoyl-ACP -> NAD + 14-methyl-hexa-decanoyl-ACP in the cytosol. 14-methyl-trans-hexa-dec-2-enoyl-ACP:NAD+ oxidoreductase (A-specific) (EC 1.3.1.0), encoded by 1598_._179_._peg_._2063.
- CoA + 2 H+ + 14-methyl-hexa-decanoyl-ACP -> fa12coa + ACP in the cytosol. 14-methyl-hexa-decanoyl-ACP:[acyl-carrier-protein] transferase (EC 2.3.1.0), no gene assigned.
- Malonyl-acyl-carrierprotein- + 11-methyl-dodecanoyl-ACP -> CO2 + ACP + 13-methyl-3-oxo-tetra-decanoyl-ACP in the cytosol. 11-methyl-dodecanoyl-ACP:malonyl-[acyl-carrier-protein] C-acyltransferase (decarboxylating) (EC 2.3.1.0), no gene assigned.
- NADPH + H+ + 13-methyl-3-oxo-tetra-decanoyl-ACP -> NADP + 13-methyl-3-hydroxy-tetra-decanoyl-ACP in the cytosol. 13-methyl-3-oxo-tetra-decanoyl-ACP:NADP+ oxidoreductase (EC 1.1.1.0), no gene assigned.
- 13-methyl-3-hydroxy-tetra-decanoyl-ACP -> H2O + 13-methyl-trans-tetra-dec-2-enoyl-ACP in the cytosol. 13-methyl-3-hydroxy-tetra-decanoyl-ACP hydro-lyase (EC 4.2.1.0), no gene assigned.
- NADH + H+ + 13-methyl-trans-tetra-dec-2-enoyl-ACP -> NAD + 13-methyl-tetra-decanoyl-ACP in the cytosol. 13-methyl-trans-tetra-dec-2-enoyl-ACP:NAD+ oxidoreductase (A-specific) (EC 1.3.1.0), encoded by 1598_._179_._peg_._2063.
- Malonyl-acyl-carrierprotein- + 13-methyl-tetra-decanoyl-ACP -> CO2 + ACP + 15-methyl-3-oxo-hexa-decanoyl-ACP in the cytosol. 13-methyl-tetra-decanoyl-ACP:malonyl-[acyl-carrier-protein] C-acyltransferase (decarboxylating) (EC 2.3.1.0), no gene assigned.
- NADPH + H+ + 15-methyl-3-oxo-hexa-decanoyl-ACP -> NADP + 15-methyl-3-hydroxy-hexa-decanoyl-ACP in the cytosol. 15-methyl-3-oxo-hexa-decanoyl-ACP:NADP+ oxidoreductase (EC 1.1.1.0), no gene assigned.
- 15-methyl-3-hydroxy-hexa-decanoyl-ACP -> H2O + 15-methyl-trans-hexa-dec-2-enoyl-ACP in the cytosol. 15-methyl-3-hydroxy-hexa-decanoyl-ACP hydro-lyase (EC 4.2.1.0), no gene assigned.
- NADH + H+ + 15-methyl-trans-hexa-dec-2-enoyl-ACP -> NAD + 15-methyl-hexa-decanoyl-ACP in the cytosol. 15-methyl-trans-hexa-dec-2-enoyl-ACP:NAD+ oxidoreductase (A-specific) (EC 1.3.1.0), encoded by 1598_._179_._peg_._2063.
- CoA + 2 H+ + 15-methyl-hexa-decanoyl-ACP -> fa11coa + ACP in the cytosol. 15-methyl-hexa-decanoyl-ACP:[acyl-carrier-protein] transferase (EC 2.3.1.0), no gene assigned.
- Malonyl-acyl-carrierprotein- + 7-methyl-octanoyl-ACP -> CO2 + ACP + 9-methyl-3-oxo-decanoyl-ACP in the cytosol. 7-methyl-octanoyl-ACP:malonyl-[acyl-carrier-protein] C-acyltransferase (decarboxylating) (EC 2.3.1.0), no gene assigned.
- NADPH + H+ + 9-methyl-3-oxo-decanoyl-ACP -> NADP + 9-methyl-3-hydroxy-decanoyl-ACP in the cytosol. 9-methyl-3-oxo-decanoyl-ACP:NADP+ oxidoreductase (EC 1.1.1.0), no gene assigned.
- 9-methyl-3-hydroxy-decanoyl-ACP -> H2O + 9-methyl-trans-dec-2-enoyl-ACP in the cytosol. 9-methyl-3-hydroxy-decanoyl-ACP hydro-lyase (EC 4.2.1.0), no gene assigned.
- NADH + H+ + 9-methyl-trans-dec-2-enoyl-ACP -> NAD + 9-methyl-decanoyl-ACP in the cytosol. 9-methyl-trans-dec-2-enoyl-ACP:NAD+ oxidoreductase (A-specific) (EC 1.3.1.0), encoded by 1598_._179_._peg_._2063.
- Malonyl-acyl-carrierprotein- + 9-methyl-decanoyl-ACP -> CO2 + ACP + 11-methyl-3-oxo-dodecanoyl-ACP in the cytosol. 9-methyl-decanoyl-ACP:malonyl-[acyl-carrier-protein] C-acyltransferase (decarboxylating) (EC 2.3.1.0), no gene assigned.
- NADPH + H+ + 11-methyl-3-oxo-dodecanoyl-ACP -> NADP + 11-methyl-3-hydroxy-dodecanoyl-ACP in the cytosol. 11-methyl-3-oxo-dodecanoyl-ACP:NADP+ oxidoreductase (EC 1.1.1.0), no gene assigned.
- 11-methyl-3-hydroxy-dodecanoyl-ACP -> H2O + 11-methyl-trans-dodec-2-enoyl-ACP in the cytosol. 11-methyl-3-hydroxy-dodecanoyl-ACP hydro-lyase (EC 4.2.1.0), no gene assigned.
- NADH + H+ + 11-methyl-trans-dodec-2-enoyl-ACP -> NAD + 11-methyl-dodecanoyl-ACP in the cytosol. 11-methyl-trans-dodec-2-enoyl-ACP:NAD+ oxidoreductase (A-specific) (EC 1.3.1.0), encoded by 1598_._179_._peg_._2063.
- Malonyl-acyl-carrierprotein- + 5-methyl-hexanoyl-ACP -> CO2 + ACP + 7-methyl-3-oxo-octanoyl-ACP in the cytosol. 5-methyl-hexanoyl-ACP:malonyl-[acyl-carrier-protein] C-acyltransferase (decarboxylating) (EC 2.3.1.0), no gene assigned.
- NADPH + H+ + 7-methyl-3-oxo-octanoyl-ACP -> NADP + 7-methyl-3-hydroxy-octanoyl-ACP in the cytosol. 7-methyl-3-oxo-octanoyl-ACP:NADP+ oxidoreductase (EC 1.1.1.0), no gene assigned.
- 7-methyl-3-hydroxy-octanoyl-ACP -> H2O + 7-methyl-trans-oct-2-enoyl-ACP in the cytosol. 7-methyl-3-hydroxy-octanoyl-ACP hydro-lyase (EC 4.2.1.0), no gene assigned.
- NADH + H+ + 7-methyl-trans-oct-2-enoyl-ACP -> NAD + 7-methyl-octanoyl-ACP in the cytosol. 7-methyl-trans-oct-2-enoyl-ACP:NAD+ oxidoreductase (A-specific) (EC 1.3.1.0), encoded by 1598_._179_._peg_._2063.
- NADPH + H+ + 5-methyl-3-oxo-hexanoyl-ACP -> NADP + 5-methyl-3-hydroxy-hexanoyl-ACP in the cytosol. 5-methyl-3-oxo-hexanoyl-ACP:NADP+ oxidoreductase (EC 1.1.1.0), no gene assigned.
- 5-methyl-3-hydroxy-hexanoyl-ACP -> H2O + 5-methyl-trans-hex-2-enoyl-ACP in the cytosol. 5-methyl-3-hydroxy-hexanoyl-ACP hydro-lyase (EC 4.2.1.0), no gene assigned.
- NADH + H+ + 5-methyl-trans-hex-2-enoyl-ACP -> NAD + 5-methyl-hexanoyl-ACP in the cytosol. 5-methyl-trans-hex-2-enoyl-ACP:NAD+ oxidoreductase (A-specific) (EC 1.3.1.0), encoded by 1598_._179_._peg_._2063.
- UDP-glucose + 1,2-Diisoheptadecanoyl-sn-glycerol -> UDP + Monoglucosyl-1,2 diisoheptadecanoylglycerol in the cytosol. isoheptadecanoyl-UDP-glucosyltransferase (monoglucosyl), no gene assigned.
- UDP-glucose + Monoglucosyl-1,2 diisoheptadecanoylglycerol -> UDP + Diglucosyl-1,2 diisoheptadecanoylglycerol in the cytosol. isoheptadecanoyl-UDP-glucosyltransferase (diglucosyl), no gene assigned.
- 24 CDPglycerol + Diglucosyl-1,2 diisoheptadecanoylglycerol -> 24 CMP + 24 H+ + Isoheptadecanoyllipoteichoic acid (n=24), linked, unsubstituted in the cytosol. isoheptadecanoyl-lipoteichoic acid synthesis (n=24), linked, unsubstituted (EC 2.7.8.12), no gene assigned.
- 24 UDP-glucose + Isoheptadecanoyllipoteichoic acid (n=24), linked, unsubstituted <-> 24 UDP + Isoheptadecanoyllipoteichoic acid (n=24), linked, glucose substituted in the cytosol. isoheptadecanoyl-lipoteichoic acid synthesis (n=24), linked, glucose substituted (EC 2.4.1.52), encoded by 1598_._179_._peg_._879 or 1598_._179_._peg_._880.
- 24 ATP + 24 D-Alanine + Isoheptadecanoyllipoteichoic acid (n=24), linked, unsubstituted -> 24 PPi + 24 AMP + 48 H+ + Isoheptadecanoyllipoteichoic acid (n=24), linked, D-alanine substituted in the cytosol. isoheptadecanoyl-lipoteichoic acid synthesis (n=24), unlinked, D-alanine substituted, encoded by 1598_._179_._peg_._1357.
- 24 UDP-N-acetylglucosamine + Isoheptadecanoyllipoteichoic acid (n=24), linked, unsubstituted -> 24 UDP + Isoheptadecanoyllipoteichoic acid (n=24), linked, N-acetyl-D-glucosamine in the cytosol. isoheptadecanoyl-lipoteichoic acid synthesis (n=24), linked, N-acetylglucosamine substituted (EC 2.7.8.-), no gene assigned.
- O2 + 2-Octaprenyl-6-methoxyphenol -> H2O + 2-Octaprenyl-6-methoxy-1,4-benzoquinone in the cytosol. 2-octaprenyl-6-methoxyphenol hydroxylase, no gene assigned.
- 2 H2O + 2 Tiglyl-CoA -> O2 + 2 2-Methylbutyryl-CoA in the cytosol. (S)-2-methylbutanoyl-CoA:oxygen 2,3-oxidoreductase (EC 1.3.99.2), no gene assigned.
- ATP + H2CO3 + Holo-[carboxylase] <-> ADP + Phosphate + H+ + Carboxybiotin-carboxyl-carrier protein in the cytosol. biotin-carboxyl-carrier-protein:carbon-dioxide ligase (ADP-forming) (EC 6.3.4.14), encoded by (1598_._179_._peg_._1908 or 1598_._179_._peg_._1909) and 1598_._179_._peg_._179.
- Acetyl-CoA + Carboxybiotin-carboxyl-carrier protein -> Malonyl-CoA + Holo-[carboxylase] in the cytosol. Acetyl-CoA:carbon-dioxide ligase (ADP-forming) (EC 6.4.1.2), encoded by 1598_._179_._peg_._2064 and 1598_._179_._peg_._2065.
- S-Adenosyl-L-methionine + Phospholipid olefinic fatty acid <-> S-Adenosyl-homocysteine + H+ + Phospholipid methylene fatty acid in the cytosol. S-Adenosyl-L-methionine:unsaturated-phospholipid methyltransferase (methenylating) (EC 2.1.1.16), encoded by 1598_._179_._peg_._1957.
- S-Adenosyl-homocysteine + H+ + Menaquinone 7 -> S-Adenosyl-L-methionine + 2dmmq7 in the cytosol. S-adenosylmethione:2-demthylmenaquinone methyltransferase (menaquinone 7), no gene assigned.
- NADH + CO2 + PPi + H+ + 2dmmq7 -> NAD + 1-4-Dihydroxy-2-naphthoate + all-trans-Heptaprenyl diphosphate in the cytosol. 1,4-dihydroxy-2-naphthoate octaprenyltransferase, no gene assigned.